One subsystem of AGORA 1.03 Bacillus nealsonii AAU1, a genome-scale metabolic model of Bacillus nealsonii AAU1: 11 reactions and 20 genes.

1. Alanine glyoxylate aminotransferase (irreversible), EC 2.6.1.44
   L-alanine + glyoxylate → Glycine + pyruvate  (cytosol)
   Genes: g.31084.CDS.2949 and g.31084.CDS.2949

2. Alanine dehydrogenase (EC 1.4.1.1)
   L-alanine + H2O + NAD+ ⇌ H+ + NADH + Ammonium + pyruvate  (cytosol)
   Genes: g.31084.CDS.1438

3. Alanine Racemase, EC 5.1.1.1
   L-alanine ⇌ D-alanine  (cytosol)
   Genes: g.31084.CDS.131 or g.31084.CDS.1252

4. D-alanine--D-alanine ligase (EC 6.3.2.4)
   2 D-alanine + ATP → ADP + D-Alanyl-D-alanine + H+ + phosphate  (cytosol)
   Genes: unknown gene

5. D-Amino acid dehydrogenase, EC 1.4.99.1
   D-alanine + FAD + H2O → FADH2 + Ammonium + pyruvate  (cytosol)
   Genes: g.31084.CDS.60

6. N-Acetyl-L-Aspartate Amidohydrolase, EC 3.5.1.14, 3.5.1.15
   N-acetyl-L-aspartate(2-) + H2O → acetate + L-aspartate(1-)  (cytosol)
   Genes: g.31084.CDS.3979 or g.31084.CDS.1717 or g.31084.CDS.4748

7. argininosuccinate synthase, reversible
   L-aspartate(1-) + ATP + L-citrulline ⇌ AMP + N(omega)-(L-Arginino)succinate + H+ + Diphosphate  (cytosol)
   Genes: g.31084.CDS.2465

8. Argininosuccinate Lyase, EC 4.3.2.1
   N(omega)-(L-Arginino)succinate ⇌ L-argininium(1+) + Fumarate  (cytosol)
   Genes: g.31084.CDS.2692

9. Asparagine Synthase (Glutamine-Hydrolysing), EC 6.3.5.4
   L-aspartate(1-) + ATP + L-glutamine + H2O → AMP + L-asparagine + L-glutamate(1-) + H+ + Diphosphate  (cytosol)
   Genes: g.31084.CDS.4107 or g.31084.CDS.2567

10. L-Asparagine Amidohydrolase / Cyanoamino Acid Metabolism / Nitrogen Metabolism Ec:3.5.1.1 Ec:3.5.1.38
   L-asparagine + H2O → L-aspartate(1-) + Ammonium  (cytosol)
   Genes: g.31084.CDS.575 or g.31084.CDS.944

11. Aspartate Transaminase, EC 2.6.1.1
   2-Oxoglutarate + L-aspartate(1-) ⇌ L-glutamate(1-) + Oxaloacetate  (cytosol)
   Genes: g.31084.CDS.395 or g.31084.CDS.1403 or g.31084.CDS.1109 or g.31084.CDS.4803 or g.31084.CDS.4340 or g.31084.CDS.2870

Subsystem: Alanine and aspartate metabolism